Cardiolipin Biosynthesis CL(8:0/14:0/i-19:0/a-21:0) (SMP0674880)

Organism: Rattus norvegicus
Category: Metabolite Pathway / Metabolic
Propagated by homology from SMP0230475

Description
Cardiolipin (CL) is an important component of the inner mitochondrial membrane where it constitutes about 20% of the total lipid composition. It is essential for the optimal function of numerous enzymes that are involved in mitochondrial energy metabolism (Wikipedia). Cardiolipin biosynthesis occurs mainly in the mitochondria, but there also exists an alternative synthesis route for CDP-diacylglycerol that takes place in the endoplasmic reticulum. This second route may supplement this pathway. All membrane-localized enzymes are coloured dark green in the image. First, dihydroxyacetone phosphate (or glycerone phosphate) from glycolysis is used by the cytosolic enzyme glycerol-3-phosphate dehydrogenase [NAD(+)] to synthesize sn-glycerol 3-phosphate. Second, the mitochondrial outer membrane enzyme glycerol-3-phosphate acyltransferase esterifies an acyl-group to the sn-1 position of sn-glycerol 3-phosphate to form 1-acyl-sn-glycerol 3-phosphate (lysophosphatidic acid or LPA). Third, the enzyme 1-acyl-sn-glycerol-3-phosphate acyltransferase converts LPA into phosphatidic acid (PA or 1,2-diacyl-sn-glycerol 3-phosphate) by esterifying an acyl-group to the sn-2 position of the glycerol backbone. PA is then transferred to the inner mitochondrial membrane to continue cardiolipin synthesis. Fourth, magnesium-dependent phosphatidate cytidylyltransferase catalyzes the conversion of PA into CDP-diacylglycerol. Fifth, CDP-diacylglycerol--glycerol-3-phosphate 3-phosphatidyltransferase synthesizes phosphatidylglycerophosphate (PGP). Sixth, phosphatidylglycerophosphatase and protein-tyrosine phosphatase dephosphorylates PGP to form phosphatidylglycerol (PG). Last, cardiolipin synthase catalyzes the synthesis of cardiolipin by transferring a phosphatidyl group from a second CDP-diacylglycerol to PG. It requires a divalent metal cation cofactor.

References
PMID 15057822, PMID 22673903, PMID 15489334, PMID 15632090